4-nitrophenol degradation I in an organism or community that the file does not name
Subsystem of Rectum.out.p_ctg.gfa.seq.fa.len.circular.fa.122 (ParkinsonLab/ChickenGIT_modeling), a genome-scale metabolic model of an organism or community that the file does not name. It holds 4 reactions and 1 gene.

reaction | equation | compartment | EC | gene rule | PMID
4-Hydroxymuconic-semialdehyde:NAD+ oxidoreductase | H2O + NAD + 4-Hydroxymuconic semialdehyde => 2 H+ + NADH + Maleylacetate | cytosol | 1.2.1.61 | Rectum_out_p_ctg_gfa_seq_fa_len_circular_1019303_1017888 | -
3-oxoadipate:NAD+ oxidoreductase | H+ + NADH + Maleylacetate => NAD + 3-Oxoadipate | cytosol | 1.3.1.32 | Rectum_out_p_ctg_gfa_seq_fa_len_circular_1019303_1017888 | -
3-oxoadipate:NADP+ oxidoreductase | H+ + NADPH + Maleylacetate => NADP + 3-Oxoadipate | cytosol | 1.3.1.32 | Rectum_out_p_ctg_gfa_seq_fa_len_circular_1019303_1017888 | -
maleylacetate reductase | H+ + NADH + 5-Methylmaleylacetate => NAD + 2-Methyl-3-oxoadipate | cytosol | 1.3.1.32 | Rectum_out_p_ctg_gfa_seq_fa_len_circular_1019303_1017888 | -